A KEGG organism pathway
Organism: Arthrobacter polaris (Prokaryotes > Bacteria > Actinomycetota > Arthrobacter)
Projected from a reference pathway through KEGG orthologs, so not all of it need apply to this organism.
Only part of this genome's gene assignments is listed here. (part 6 of 6)

Further reactions:
Indole <=> L-Tryptophan. L-Serine + Indole <=> L-Tryptophan + H2O (R00674, EC 4.2.1.20). Catalysed by tryptophan synthase alpha chain: J0916_05160; tryptophan synthase beta chain: trpB.
Pyridoxal phosphate <=> Pyridoxamine phosphate. Pyridoxamine phosphate + H2O + Oxygen <=> Pyridoxal phosphate + Ammonia + Hydrogen peroxide (R00277, EC 1.4.3.5). Catalysed by pyridoxamine 5'-phosphate oxidase: J0916_11920.
Pyridoxamine phosphate <=> Pyridoxamine. ATP + Pyridoxamine <=> ADP + Pyridoxamine phosphate (R02493, EC 2.7.1.35). Catalysed by pyridoxine kinase: J0916_14045.
D-Gluconic acid <=> 6-Phospho-D-gluconate. ATP + D-Gluconic acid <=> ADP + 6-Phospho-D-gluconate (R01737, EC 2.7.1.12). Catalysed by gluconokinase: J0916_09830.
O-Phospho-L-serine <=> L-Cysteine. O-Phospho-L-serine + Hydrogen sulfide <=> L-Cysteine + Orthophosphate (R07274, EC 2.5.1.47). Catalysed by cysteine synthase: cysK, J0916_09775.
Thymine <=> Thymidine. Thymidine + Orthophosphate <=> Thymine + 2-Deoxy-D-ribose 1-phosphate (R01570, EC 2.4.2.4). Catalysed by thymidine phosphorylase: J0916_02035.
Thymidine <=> dTMP. ATP + Thymidine <=> ADP + dTMP (R01567, EC 2.7.1.21). Catalysed by thymidine kinase: J0916_13775.
dTTP <=> dTMP. dTTP + H2O <=> dTMP + Diphosphate (R11323, EC 3.6.1.-). Catalysed by nucleoside triphosphate pyrophosphatase: maf.
Thymidine <=> dTMP. dTMP + H2O <=> Thymidine + Orthophosphate (R01569, EC 3.1.3.5). Catalysed by 5'-nucleotidase: J0916_13770.
7,8-Diaminononanoate <=> 8-Amino-7-(carboxyamino)nonanoate. 7,8-Diaminononanoate + CO2 <=> 8-Amino-7-(carboxyamino)nonanoate (R12933, EC 6.3.3.3). Catalysed by dethiobiotin synthetase: bioD.
3-Oxopimeloyl-CoA <=> Glutaryl-CoA. 3-Oxopimeloyl-CoA + CoA <=> Glutaryl-CoA + Acetyl-CoA (R05586, EC 2.3.1.16). Catalysed by acetyl-CoA acyltransferase: J0916_04940, J0916_10405.
(S)-Allantoin <=> (R)(-)-Allantoin (R03925, EC 5.1.99.3). Catalysed by allantoin racemase: J0916_08025.
(S)-Ureidoglycine <=> (S)-Ureidoglycolate. (S)-Ureidoglycine + H2O <=> (S)-Ureidoglycolate + Ammonia (R05554, EC 3.5.3.26). Catalysed by (S)-ureidoglycine aminohydrolase: J0916_00950.
Urea <=> HCO3-. Urea + 2 H2O <=> HCO3- + 2 Ammonia (R13420, EC 3.5.1.5). Catalysed by urease subunit alpha: ureC (J0916_08080); urease subunit beta: J0916_08085; urease subunit gamma: J0916_08090.
HCO3- <=> CO2. HCO3- + H+ <=> CO2 + H2O (R10092, EC 4.2.1.1). Catalysed by carbonic anhydrase: J0916_02225, J0916_08045.
ADP-glucose <=> alpha-Maltose 1-phosphate. ADP-glucose + D-Glucose 1-phosphate <=> ADP + alpha-Maltose 1-phosphate (R11530, EC 2.4.1.342). Catalysed by alpha-maltose-1-phosphate synthase: glgA (J0916_06735).
alpha-Maltose 1-phosphate <=> Amylose. alpha-Maltose 1-phosphate + Amylose(n) <=> Orthophosphate + Amylose(n+2) (R09994, EC 2.4.99.16). Catalysed by starch synthase (maltosyl-transferring): J0916_16860.
Starch <=> Dextrin. Starch <=> Dextrin + Maltose (R02112, EC 3.2.1.1). Catalysed by maltose alpha-D-glucosyltransferase / alpha-amylase: treS (J0916_16865).
Maltodextrin <=> Maltose. Maltodextrin + H2O <=> Maltose (R11262, EC 3.2.1.1). Catalysed by maltose alpha-D-glucosyltransferase / alpha-amylase: treS.
Maltose <=> D-Glucose. Maltose + H2O <=> 2 D-Glucose (R00028, EC 3.2.1.20). Catalysed by alpha-glucosidase: J0916_00680, J0916_11990, J0916_16910.
Maltose <=> alpha,alpha-Trehalose (R01557, EC 5.4.99.16). Catalysed by maltose alpha-D-glucosyltransferase / alpha-amylase: treS.
Tetrahydrobiopterin <=> 7,8-Dihydrobiopterin. Tetrahydrobiopterin + NADP+ <=> 7,8-Dihydrobiopterin + NADPH + H+ (R11765, EC 1.5.1.3). Catalysed by dihydrofolate reductase: J0916_12425.
Naringenin <=> Naringenin 7-O-beta-D-glucoside. Naringenin 7-O-beta-D-glucoside + H2O <=> Naringenin + beta-D-Glucose (R13081, EC 3.2.1.21). Catalysed by beta-glucosidase: J0916_09710.
(S)-4-Hydroxymandelonitrile <=> Dhurrin. Dhurrin + H2O <=> (S)-4-Hydroxymandelonitrile + beta-D-Glucose (R10035, EC 3.2.1.21). Catalysed by beta-glucosidase: J0916_09710.
Sphinganine 1-phosphate <=> Ethanolamine phosphate. Sphinganine 1-phosphate <=> Ethanolamine phosphate + Hexadecanal (R02464, EC 4.1.2.27). Catalysed by sphinganine-1-phosphate aldolase: J0916_13155.
Galactosylceramide <=> Sulfatide. Sulfatide + H2O <=> Galactosylceramide + Sulfate (R04856, EC 3.1.6.1). Catalysed by arylsulfatase: J0916_04670.
Reduced FMN <=> FMN. Reduced FMN + NADP+ <=> FMN + NADPH + H+ (R05706, EC 1.5.1.38). Catalysed by FMN reductase: J0916_01645.
2-Hydroxyhepta-2,4-dienedioate <=> 2,4-Dihydroxyhept-2-enedioate. 2-Hydroxyhepta-2,4-dienedioate + H2O <=> 2,4-Dihydroxyhept-2-enedioate (R06897, EC 4.2.1.-). Catalysed by 2-oxo-hept-3-ene-1,7-dioate hydratase: hpaH (J0916_16245).
2-Oxohept-3-enedioate <=> 2,4-Dihydroxyhept-2-enedioate. 2-Oxohept-3-enedioate + H2O <=> 2,4-Dihydroxyhept-2-enedioate (R04132, EC 4.2.1.-). Catalysed by 2-oxo-hept-3-ene-1,7-dioate hydratase: hpaH.
Formaldehyde <=> Formate. Formaldehyde + NAD+ + H2O <=> Formate + NADH + H+ (R00604, EC 1.2.1.46). Catalysed by glutathione-independent formaldehyde dehydrogenase: fdhA (J0916_14540).
Trimethylamine <=> Trimethylamine N-oxide. Trimethylamine + NADPH + H+ + Oxygen <=> Trimethylamine N-oxide + NADP+ + H2O (R05623, EC 1.14.13.148). Catalysed by trimethylamine monooxygenase: J0916_16120.
5-Oxoproline <=> L-Glutamate. ATP + 5-Oxoproline + 2 H2O <=> ADP + Orthophosphate + L-Glutamate (R00251, EC 3.5.2.9). Catalysed by 5-oxoprolinase (ATP-hydrolysing) subunit A: J0916_11420.
Propanoate <=> Propanoyl-CoA. ATP + Propanoate + CoA <=> AMP + Diphosphate + Propanoyl-CoA (R00925, EC 6.2.1.1, 6.2.1.17). Catalysed by acetyl-CoA synthetase: J0916_09935, J0916_13790, acs; propionyl-CoA synthetase: J0916_04315.
Propanoate <=> Propanoyl phosphate. ATP + Propanoate <=> ADP + Propanoyl phosphate (R01353, EC 2.7.2.1). Catalysed by acetate kinase: J0916_13200.
D-Tagatose 6-phosphate <=> D-Tagatose 1,6-bisphosphate. D-Tagatose 6-phosphate + ATP <=> D-Tagatose 1,6-bisphosphate + ADP (R03236, EC 2.7.1.11). Catalysed by 6-phosphofructokinase 2: J0916_05945; ATP-dependent phosphofructokinase / diphosphate-dependent phosphofructokinase: J0916_12365.
D-Tagatose 6-phosphate <=> D-Tagatose 1,6-bisphosphate. CTP + D-Tagatose 6-phosphate <=> CDP + D-Tagatose 1,6-bisphosphate (R03237, EC 2.7.1.11). Catalysed by 6-phosphofructokinase 2: J0916_05945.
D-Tagatose 6-phosphate <=> D-Tagatose 1,6-bisphosphate. UTP + D-Tagatose 6-phosphate <=> UDP + D-Tagatose 1,6-bisphosphate (R03238, EC 2.7.1.11). Catalysed by 6-phosphofructokinase 2: J0916_05945.
D-Tagatose 6-phosphate <=> D-Tagatose 1,6-bisphosphate. ITP + D-Tagatose 6-phosphate <=> IDP + D-Tagatose 1,6-bisphosphate (R03239, EC 2.7.1.11). Catalysed by 6-phosphofructokinase 2: J0916_05945.
myo-Inositol 4-phosphate <=> myo-Inositol. myo-Inositol 4-phosphate + H2O <=> myo-Inositol + Orthophosphate (R01186, EC 3.1.3.25). Catalysed by myo-inositol-1(or 4)-monophosphatase: J0916_02970.
Glycerone <=> Glycerone phosphate. Phosphoenolpyruvate + Glycerone <=> Pyruvate + Glycerone phosphate (R01012, EC 2.7.1.121). Catalysed by phosphoenolpyruvate---glycerone phosphotransferase subunit DhaK: dhaK (J0916_14125); phosphoenolpyruvate---glycerone phosphotransferase subunit DhaL: dhaL (J0916_14120); phosphoenolpyruvate---glycerone phosphotransferase subunit DhaM: dhaM (J0916_14115).
Putrescine <=> 4-Aminobutyraldehyde. Putrescine + Oxygen + H2O <=> 4-Aminobutyraldehyde + Ammonia + Hydrogen peroxide (R01151, EC 1.4.3.10). Catalysed by putrescine oxidase: J0916_08260, J0916_14365.
4-Aminobutyraldehyde <=> 4-Aminobutanoate. 4-Aminobutyraldehyde + NADP+ + H2O <=> 4-Aminobutanoate + NADPH + H+ (R01986, EC 1.2.1.3). Catalysed by aldehyde dehydrogenase (NAD+): J0916_01090, J0916_07875, J0916_16665.
4-Aminobutyraldehyde <=> 4-Aminobutanoate. 4-Aminobutyraldehyde + NAD+ + H2O <=> 4-Aminobutanoate + NADH + H+ (R02549, EC 1.2.1.3). Catalysed by aldehyde dehydrogenase (NAD+): J0916_01090, J0916_07875, J0916_16665.
L-Glutamate 5-semialdehyde <=> L-Glutamate. L-Glutamate 5-semialdehyde + NAD+ + H2O <=> L-Glutamate + NADH + H+ (R00245, EC 1.2.1.88). Catalysed by RHH-type transcriptional regulator, proline utilization regulon repressor / proline dehydrogenase / delta 1-pyrroline-5-carboxylate dehydrogenase: J0916_12600.
UDP-L-arabinose <=> UDP-L-arabinofuranose (R09009, EC 5.4.99.9). Catalysed by UDP-galactopyranose mutase: glf.
Lactose <=> alpha-D-Glucose + D-Galactose. Lactose + H2O <=> alpha-D-Glucose + D-Galactose (R01678, EC 3.2.1.23). Catalysed by beta-galactosidase: J0916_01660.
Raffinose <=> Sucrose. Raffinose + H2O <=> D-Galactose + Sucrose (R01103, EC 3.2.1.22). Catalysed by alpha-galactosidase: J0916_04925, J0916_08855, J0916_13055.
Melibiose <=> D-Glucose. Melibiose + H2O <=> D-Galactose + D-Glucose (R01101, EC 3.2.1.22). Catalysed by alpha-galactosidase: J0916_04925, J0916_08855, J0916_13055.
D-Gal alpha 1->6D-Gal alpha 1->6D-Glucose <=> D-Galactose. D-Gal alpha 1->6D-Gal alpha 1->6D-Glucose + H2O <=> D-Galactose + Melibiose (R05549, EC 3.2.1.22). Catalysed by alpha-galactosidase: J0916_04925, J0916_08855, J0916_13055.
Raffinose <=> Stachyose. Stachyose + H2O <=> Raffinose + D-Galactose (R03634, EC 3.2.1.22). Catalysed by alpha-galactosidase: J0916_04925, J0916_08855, J0916_13055.
sn-Glycerol 3-phosphate <=> Glycerol. sn-Glycerol 3-phosphate + H2O <=> Glycerol + Orthophosphate (R00841, EC 3.1.3.21). Catalysed by glycerol-1-phosphatase: J0916_04225.
sn-Glycerol 3-phosphate <=> Glycerone phosphate. sn-Glycerol 3-phosphate + NAD+ <=> Glycerone phosphate + NADH + H+ (R00842, EC 1.1.1.94). Catalysed by glycerol-3-phosphate dehydrogenase (NAD(P)+): J0916_09045.
sn-Glycerol 3-phosphate <=> Glycerone phosphate. sn-Glycerol 3-phosphate + NADP+ <=> Glycerone phosphate + NADPH + H+ (R00844, EC 1.1.1.94). Catalysed by glycerol-3-phosphate dehydrogenase (NAD(P)+): J0916_09045.
sn-Glycerol 3-phosphate <=> Glycerol. ATP + Glycerol <=> ADP + sn-Glycerol 3-phosphate (R00847, EC 2.7.1.30). Catalysed by glycerol kinase: glpK (J0916_07465).
sn-Glycerol 3-phosphate <=> Glycerone phosphate. sn-Glycerol 3-phosphate + FAD <=> Glycerone phosphate + FADH2 (R00848, EC 1.1.5.3). Catalysed by glycerol-3-phosphate dehydrogenase: J0916_07475.
1,2-Diacyl-sn-glycerol <=> Phosphatidate. ATP + 1,2-Diacyl-sn-glycerol <=> ADP + Phosphatidate (R02240, EC 2.7.1.107). Catalysed by diacylglycerol kinase (ATP): J0916_10325.
N-Acetyl-D-glucosamine 6-phosphate <=> D-Glucosamine 6-phosphate. N-Acetyl-D-glucosamine 6-phosphate + H2O <=> D-Glucosamine 6-phosphate + Acetate (R02059, EC 3.5.1.25). Catalysed by N-acetylglucosamine-6-phosphate deacetylase: J0916_09560.
N-Acetyl-D-glucosamine 6-phosphate <=> N-Acetyl-D-mannosamine 6-phosphate (R02087, EC 5.1.3.9). Catalysed by N-acylglucosamine-6-phosphate 2-epimerase: J0916_16490.
N-Acetyl-D-glucosamine 6-phosphate <=> N-Acetylmuramic acid 6-phosphate. (R)-Lactate + N-Acetyl-D-glucosamine 6-phosphate <=> N-Acetylmuramic acid 6-phosphate + H2O (R08555, EC 4.2.1.126). Catalysed by N-acetylmuramic acid 6-phosphate etherase: murQ (J0916_01825).
1-Aminocyclopropane-1-carboxylate <=> 2-Oxobutanoate. 1-Aminocyclopropane-1-carboxylate + H2O <=> 2-Oxobutanoate + Ammonia (R00997, EC 3.5.99.7). Catalysed by 1-aminocyclopropane-1-carboxylate deaminase: J0916_16135.
Lactosylceramide <=> Globotriaosylceramide. H2O + Globotriaosylceramide <=> D-Galactose + Lactosylceramide (R05961, EC 3.2.1.22). Catalysed by alpha-galactosidase: J0916_04925, J0916_08855, J0916_13055.
CDP-diacylglycerol <=> Phosphatidylglycerophosphate. CDP-diacylglycerol + sn-Glycerol 3-phosphate <=> CMP + Phosphatidylglycerophosphate (R01801, EC 2.7.8.5). Catalysed by CDP-diacylglycerol---glycerol-3-phosphate 3-phosphatidyltransferase: pgsA (J0916_03780).
D-Glucose 6-phosphate <=> D-Glucose. ATP + D-Glucose <=> ADP + D-Glucose 6-phosphate (R00299, EC 2.7.1.2). Catalysed by glucokinase: J0916_00705, J0916_03070, J0916_04475, J0916_16495.
D-Glucose 6-phosphate <=> D-Fructose 6-phosphate (R00771, EC 5.3.1.9). Catalysed by glucose-6-phosphate isomerase: pgi, J0916_06925.
D-Glucose 6-phosphate <=> 1D-myo-Inositol 3-phosphate (R07324, EC 5.5.1.4). Catalysed by myo-inositol-1-phosphate synthase: J0916_12000.
D-Ornithine <=> D-Arginine. D-Arginine + H2O <=> D-Ornithine + Urea (R02458, EC 3.5.3.10). Catalysed by guanidinobutyrase / D-arginase: speB (J0916_01545).
Lactosylceramide <=> Glucosylceramide. Lactosylceramide + H2O <=> Glucosylceramide + D-Galactose (R03355, EC 3.2.1.23). Catalysed by beta-galactosidase: J0916_01660.
Cys-Gly <=> Glycine + L-Cysteine. Cys-Gly + H2O <=> L-Cysteine + Glycine (R00899, EC 3.4.11.1, 3.4.11.2). Catalysed by leucyl aminopeptidase: J0916_04750; aminopeptidase N: pepN (J0916_06755), pepN (J0916_08200).
R-S-Cysteinylglycine <=> S-Substituted L-cysteine. R-S-Cysteinylglycine + H2O <=> S-Substituted L-cysteine + Glycine (R04951, EC 3.4.11.1, 3.4.11.2). Catalysed by leucyl aminopeptidase: J0916_04750; aminopeptidase N: pepN.
L-Fucose <=> L-Fucono-1,5-lactone. L-Fucose + NAD+ <=> L-Fucono-1,5-lactone + NADH + H+ (R08926, EC 1.1.1.122). Catalysed by D-threo-aldose 1-dehydrogenase: J0916_16590.
L-Fucono-1,5-lactone <=> L-Fuconate. L-Fucono-1,5-lactone + H2O <=> L-Fuconate (R10689, EC 3.1.1.120). Catalysed by L-fucono-1,5-lactonase: J0916_16595.
L-Asparagine <=> L-Aspartate. ATP + L-Aspartate + L-Glutamine + H2O <=> AMP + Diphosphate + L-Asparagine + L-Glutamate (R00578, EC 6.3.5.4). Catalysed by asparagine synthase (glutamine-hydrolysing): asnB (J0916_07745).
ITP <=> IMP. ITP + H2O <=> IMP + Diphosphate (R00720, EC 3.6.1.66). Catalysed by XTP/dITP diphosphohydrolase: rdgB.
ITP <=> IDP. ATP + IDP <=> ADP + ITP (R00722, EC 2.7.4.6). Catalysed by nucleoside-diphosphate kinase: ndk.
Dolichyl phosphate D-mannose <=> GDP-mannose + Dolichyl phosphate. GDP-mannose + Dolichyl phosphate <=> GDP + Dolichyl phosphate D-mannose (R01009, EC 2.4.1.83). Catalysed by dolichol-phosphate mannosyltransferase: J0916_06565.
D-Ribose <=> D-Ribose 5-phosphate. ATP + D-Ribose <=> ADP + D-Ribose 5-phosphate (R01051, EC 2.7.1.15). Catalysed by ribokinase: J0916_14170.
O-Acetyl-L-homoserine <=> L-Homocysteine. O-Acetyl-L-homoserine + Hydrogen sulfide <=> L-Homocysteine + Acetate (R01287, EC 2.5.1.49). Catalysed by O-acetylhomoserine (thiol)-lyase: J0916_03205.
Deoxycytidine <=> dCMP. dCMP + H2O <=> Deoxycytidine + Orthophosphate (R01664, EC 3.1.3.5). Catalysed by 5'-nucleotidase: J0916_13770.
Pyridoxal <=> Pyridoxine. Pyridoxine + NADP+ <=> Pyridoxal + NADPH + H+ (R01708, EC 1.1.1.65). Catalysed by pyridoxine 4-dehydrogenase: J0916_00615.
Pyridoxal <=> Pyridoxamine. Pyridoxamine + H2O + Oxygen <=> Pyridoxal + Ammonia + Hydrogen peroxide (R01710, EC 1.4.3.5). Catalysed by pyridoxamine 5'-phosphate oxidase: J0916_11920.
Pyridoxal <=> Pyridoxine. Pyridoxine + Oxygen <=> Pyridoxal + Hydrogen peroxide (R01711, EC 1.4.3.5). Catalysed by pyridoxamine 5'-phosphate oxidase: J0916_11920.
O-Acetyl-L-homoserine <=> L-Homoserine. Acetyl-CoA + L-Homoserine <=> CoA + O-Acetyl-L-homoserine (R01776, EC 2.3.1.31). Catalysed by homoserine O-acetyltransferase/O-succinyltransferase: J0916_03210.
O-Acetyl-L-homoserine <=> L-Homocysteine. O-Acetyl-L-homoserine + Thiosulfate + Thioredoxin + H+ <=> L-Homocysteine + Sulfite + Thioredoxin disulfide + Acetate (R02026). Catalysed by cystathionine gamma-synthase: J0916_12580, J0916_16785; O-acetylhomoserine (thiol)-lyase: J0916_03205.
Imidazole-4-acetaldehyde <=> Imidazole-4-acetate. Imidazole-4-acetaldehyde + NAD+ + H2O <=> Imidazole-4-acetate + NADH + H+ (R04065, EC 1.2.1.3). Catalysed by aldehyde dehydrogenase (NAD+): J0916_01090, J0916_07875, J0916_16665.
Nicotinamide-beta-riboside <=> Nicotinamide. Nicotinamide-beta-riboside + Orthophosphate <=> Nicotinamide + alpha-D-Ribose 1-phosphate (R02294, EC 2.4.2.1). Catalysed by purine-nucleoside phosphorylase: J0916_02650.
Nicotinamide-beta-riboside <=> Nicotinamide D-ribonucleotide. Nicotinamide D-ribonucleotide + H2O <=> Nicotinamide-beta-riboside + Orthophosphate (R02323, EC 3.1.3.5). Catalysed by 5'-nucleotidase: J0916_13770.
Nicotinamide D-ribonucleotide <=> Nicotinate D-ribonucleotide. Nicotinamide D-ribonucleotide + H2O <=> Nicotinate D-ribonucleotide + Ammonia (R02322, EC 3.5.1.42). Catalysed by nicotinamide-nucleotide amidase: J0916_03785.
Deoxycytidine <=> Deoxyuridine. Deoxycytidine + H2O <=> Deoxyuridine + Ammonia (R02485, EC 3.5.4.5). Catalysed by cytidine deaminase: J0916_02030.
Deoxyuridine <=> dUMP. ATP + Deoxyuridine <=> ADP + dUMP (R02099, EC 2.7.1.21). Catalysed by thymidine kinase: J0916_13775.
Deoxyuridine <=> dUMP. dUMP + H2O <=> Deoxyuridine + Orthophosphate (R02102, EC 3.1.3.5). Catalysed by 5'-nucleotidase: J0916_13770.
Deoxyuridine <=> Uracil. Deoxyuridine + Orthophosphate <=> Uracil + 2-Deoxy-D-ribose 1-phosphate (R02484, EC 2.4.2.4, 2.4.2.1). Catalysed by thymidine phosphorylase: J0916_02035; purine-nucleoside phosphorylase: J0916_02650.
beta-D-Fructose 6-phosphate <=> alpha-D-Glucose 6-phosphate. alpha-D-Glucose 6-phosphate <=> beta-D-Fructose 6-phosphate (R02740, EC 5.3.1.9). Catalysed by glucose-6-phosphate isomerase: pgi, J0916_06925.
2-Deoxy-D-ribose 5-phosphate <=> D-Glyceraldehyde 3-phosphate. 2-Deoxy-D-ribose 5-phosphate <=> D-Glyceraldehyde 3-phosphate + Acetaldehyde (R01066, EC 4.1.2.4). Catalysed by deoxyribose-phosphate aldolase: deoC (J0916_02630).
2-Deoxy-D-ribose 5-phosphate <=> Deoxyribose. 2-Deoxy-D-ribose 5-phosphate + ADP <=> Deoxyribose + ATP (R02750, EC 2.7.1.15). Catalysed by ribokinase: J0916_14170.
3-Oxoacyl-[acyl-carrier protein] <=> (3R)-3-Hydroxyacyl-[acyl-carrier protein]. (3R)-3-Hydroxyacyl-[acyl-carrier protein] + NADP+ <=> 3-Oxoacyl-[acyl-carrier protein] + NADPH + H+ (R02767, EC 1.1.1.100). Catalysed by 3-oxoacyl-[acyl-carrier protein] reductase: J0916_00855, J0916_06705, fabG, J0916_12560.
UDP-N-acetylmuramoyl-L-alanine <=> UDP-N-acetylmuramoyl-L-alanyl-D-glutamate. ATP + UDP-N-acetylmuramoyl-L-alanine + D-Glutamate <=> ADP + Orthophosphate + UDP-N-acetylmuramoyl-L-alanyl-D-glutamate (R02783, EC 6.3.2.9). Catalysed by UDP-N-acetylmuramoylalanine--D-glutamate ligase: J0916_04555.
UDP-N-acetylmuramoyl-L-alanyl-gamma-D-glutamyl-L-lysine <=> UDPMurNAc(oyl-L-Ala-D-gamma-Glu-L-Lys-D-Ala-D-Ala). ATP + UDP-N-acetylmuramoyl-L-alanyl-gamma-D-glutamyl-L-lysine + D-Alanyl-D-alanine <=> ADP + Orthophosphate + UDPMurNAc(oyl-L-Ala-D-gamma-Glu-L-Lys-D-Ala-D-Ala) (R04573, EC 6.3.2.10). Catalysed by UDP-N-acetylmuramoyl-tripeptide--D-alanyl-D-alanine ligase: J0916_04545.
MurAc(oyl-L-Ala-D-gamma-Glu-L-Lys-D-Ala-D-Ala)-diphospho-undecaprenol <=> Undecaprenyl-diphospho-N-acetylmuramoyl-(N-acetylglucosamine)-L-alanyl-gamma-D-glutamyl-L-lysyl-D-alanyl-D-alanine. MurAc(oyl-L-Ala-D-gamma-Glu-L-Lys-D-Ala-D-Ala)-diphospho-undecaprenol + UDP-N-acetyl-alpha-D-glucosamine <=> Undecaprenyl-diphospho-N-acetylmuramoyl-(N-acetylglucosamine)-L-alanyl-gamma-D-glutamyl-L-lysyl-D-alanyl-D-alanine + UDP (R05662, EC 2.4.1.227). Catalysed by UDP-N-acetylglucosamine--N-acetylmuramyl-(pentapeptide) pyrophosphoryl-undecaprenol N-acetylglucosamine transferase: murG.
Undecaprenyl-diphospho-N-acetylmuramoyl-(N-acetylglucosamine)-L-alanyl-gamma-D-glutamyl-L-lysyl-D-alanyl-D-alanine <=> Undecaprenyl-diphospho-N-acetylmuramoyl-(N-acetylglucosamine)-L-alanyl-gamma-D-glutamyl-L-lysyl-(L-alanyl)-D-alanyl-D-alanine. L-Alanyl-tRNA + Undecaprenyl-diphospho-N-acetylmuramoyl-(N-acetylglucosamine)-L-alanyl-gamma-D-glutamyl-L-lysyl-D-alanyl-D-alanine <=> tRNA(Ala) + Undecaprenyl-diphospho-N-acetylmuramoyl-(N-acetylglucosamine)-L-alanyl-gamma-D-glutamyl-L-lysyl-(L-alanyl)-D-alanyl-D-alanine (R08779, EC 2.3.2.10). Catalysed by serine/alanine adding enzyme: J0916_01120.
XTP <=> Xanthosine 5'-phosphate. XTP + H2O <=> Xanthosine 5'-phosphate + Diphosphate (R02720, EC 3.6.1.66). Catalysed by XTP/dITP diphosphohydrolase: rdgB.
Pantetheine <=> Pantetheine 4'-phosphate. ATP + Pantetheine <=> ADP + Pantetheine 4'-phosphate (R02971, EC 2.7.1.33). Catalysed by type I pantothenate kinase: J0916_12030.
O-Acetyl-L-homoserine <=> L-Cystathionine. O-Acetyl-L-homoserine + L-Cysteine <=> L-Cystathionine + Acetate (R03217, EC 2.5.1.48). Catalysed by cystathionine gamma-synthase: J0916_12580, J0916_16785.
4-Trimethylammoniobutanal <=> 4-Trimethylammoniobutanoate. 4-Trimethylammoniobutanal + NAD+ + H2O <=> 4-Trimethylammoniobutanoate + NADH + H+ (R03283, EC 1.2.1.3). Catalysed by aldehyde dehydrogenase (NAD+): J0916_01090, J0916_07875, J0916_16665.
Cyanate <=> Carbamate. Cyanate + H+ + HCO3- <=> CO2 + Carbamate (R03546, EC 4.2.1.104). Catalysed by cyanate lyase: cynS (J0916_08040).
Carbamate <=> Carbamoyl phosphate. ATP + Carbamate <=> ADP + Carbamoyl phosphate (R01395, EC 6.3.5.5). Catalysed by carbamoyl-phosphate synthase large subunit: carB; carbamoyl-phosphate synthase small subunit: carA.
D-Allose 6-phosphate <=> D-Allulose 6-phosphate (R09030, EC 5.3.1.6). Catalysed by ribose 5-phosphate isomerase B: J0916_08190.
L-Selenocysteine <=> L-Alanine + Hydrogen selenide. L-Selenocysteine + Reduced acceptor <=> Hydrogen selenide + L-Alanine + Acceptor (R03599, EC 4.4.1.16). Catalysed by cysteine desulfurase / selenocysteine lyase: J0916_02535.
2-Dehydro-3-deoxy-L-fuconate <=> L-Fuconate. L-Fuconate <=> 2-Dehydro-3-deoxy-L-fuconate + H2O (R03688, EC 4.2.1.68). Catalysed by L-fuconate dehydratase: J0916_16575.
Glutaminyl-tRNA <=> L-Glutamyl-tRNA(Gln). Glutaminyl-tRNA + L-Glutamate + Orthophosphate + ADP <=> L-Glutamyl-tRNA(Gln) + L-Glutamine + ATP + H2O (R03905, EC 6.3.5.7). Catalysed by aspartyl-tRNA(Asn)/glutamyl-tRNA(Gln) amidotransferase subunit A: gatA (J0916_03015); aspartyl-tRNA(Asn)/glutamyl-tRNA(Gln) amidotransferase subunit B: gatB (J0916_03020); aspartyl-tRNA(Asn)/glutamyl-tRNA(Gln) amidotransferase subunit C: gatC (J0916_03010).
alpha-D-Galactosyl-(1->4)-beta-D-galactosyl-(1->4)-beta-D-glucosyl-(1<->1)-ceramide <=> Lactosylceramide. alpha-D-Galactosyl-(1->4)-beta-D-galactosyl-(1->4)-beta-D-glucosyl-(1<->1)-ceramide + H2O <=> D-Galactose + Lactosylceramide (R03618, EC 3.2.1.22). Catalysed by alpha-galactosidase: J0916_04925, J0916_08855, J0916_13055.
2-Methylbut-2-enoyl-CoA <=> (S)-2-Methylbutanoyl-CoA. (S)-2-Methylbutanoyl-CoA + Acceptor <=> 2-Methylbut-2-enoyl-CoA + Reduced acceptor (R03172, EC 1.3.8.5, 1.3.8.7). Catalysed by acyl-CoA dehydrogenase: J0916_02880, J0916_10685, J0916_16215; short-chain 2-methylacyl-CoA dehydrogenase: J0916_03535.
Phenylpropanoate <=> cis-3-(Carboxy-ethyl)-3,5-cyclo-hexadiene-1,2-diol. Phenylpropanoate + Oxygen + NADH + H+ <=> cis-3-(Carboxy-ethyl)-3,5-cyclo-hexadiene-1,2-diol + NAD+ (R06782, EC 1.14.12.19). Catalysed by 3-phenylpropionate/trans-cinnamate dioxygenase ferredoxin reductase component: J0916_06055, J0916_10310.
5-Hydroxyindoleacetaldehyde <=> 5-Hydroxyindoleacetate. 5-Hydroxyindoleacetaldehyde + NAD+ + H2O <=> 5-Hydroxyindoleacetate + H+ + NADH (R04903, EC 1.2.1.3). Catalysed by aldehyde dehydrogenase (NAD+): J0916_01090, J0916_07875, J0916_16665.
L-Selenocysteine <=> L-Selenocystathionine. O-Phosphorylhomoserine + L-Selenocysteine <=> L-Selenocystathionine + Orthophosphate (R04944, EC 2.5.1.48). Catalysed by cystathionine gamma-synthase: J0916_12580, J0916_16785.
Selenohomocysteine <=> L-Selenomethionine. Selenohomocysteine + 5-Methyltetrahydropteroyltri-L-glutamate <=> L-Selenomethionine + Tetrahydropteroyltri-L-glutamate (R09365, EC 2.1.1.14). Catalysed by 5-methyltetrahydropteroyltriglutamate--homocysteine methyltransferase: metE.
L-Selenomethionine <=> Methaneselenol. L-Selenomethionine + H2O <=> Methaneselenol + Ammonia + 2-Oxobutanoate (R04770, EC 4.4.1.11). Catalysed by methionine-gamma-lyase: J0916_16345.
L-Selenomethionine <=> Selenomethionyl-tRNA(Met). ATP + L-Selenomethionine + tRNA(Met) <=> AMP + Diphosphate + Selenomethionyl-tRNA(Met) (R04773, EC 6.1.1.10). Catalysed by methionyl-tRNA synthetase: J0916_09240.
L-Selenocysteine <=> L-Selenocystathionine. O-Succinyl-L-homoserine + L-Selenocysteine <=> L-Selenocystathionine + Succinate (R04946, EC 2.5.1.48). Catalysed by cystathionine gamma-synthase: J0916_12580, J0916_16785.
trans-3-Chloroacrylic acid <=> trans-3-Chloroallyl aldehyde. trans-3-Chloroallyl aldehyde + H2O <=> trans-3-Chloroacrylic acid + 2 H+ (R05237, EC 1.2.1.3). Catalysed by aldehyde dehydrogenase (NAD+): J0916_01090, J0916_07875, J0916_16665.
cis-3-Chloroacrylic acid <=> cis-3-Chloroallyl aldehyde. cis-3-Chloroallyl aldehyde + H2O <=> cis-3-Chloroacrylic acid + 2 H+ (R05238, EC 1.2.1.3). Catalysed by aldehyde dehydrogenase (NAD+): J0916_01090, J0916_07875, J0916_16665.
Chloroacetic acid <=> Chloroacetaldehyde. Chloroacetaldehyde + NAD+ + H2O <=> Chloroacetic acid + NADH + H+ (R05286, EC 1.2.1.3). Catalysed by aldehyde dehydrogenase (NAD+): J0916_01090, J0916_07875, J0916_16665.
L-Allothreonine <=> Glycine. L-Allothreonine <=> Glycine + Acetaldehyde (R06171, EC 4.1.2.48). Catalysed by threonine aldolase: J0916_04955.
(R)-Lipoate <=> Lipoyl-AMP. ATP + (R)-Lipoate <=> Diphosphate + Lipoyl-AMP (R07770, EC 6.3.1.20). Catalysed by lipoate---protein ligase: J0916_06765.
Linamarin <=> Acetone cyanohydrin. Linamarin + H2O <=> Acetone cyanohydrin + beta-D-Glucose (R10040, EC 3.2.1.21). Catalysed by beta-glucosidase: J0916_09710.
(S)-2-Aminobutanoate <=> 2-Oxobutanoate. (S)-2-Aminobutanoate + 2-Oxoglutarate <=> 2-Oxobutanoate + L-Glutamate (R10991, EC 2.6.1.42). Catalysed by branched-chain amino acid aminotransferase: J0916_09150.
(R)-Lipoate <=> Enzyme N6-(lipoyl)lysine. ATP + (R)-Lipoate + [Lipoyl-carrier protein]-L-lysine <=> Protein N6-(lipoyl)lysine + AMP + Diphosphate (R11143, EC 6.3.1.20). Catalysed by lipoate---protein ligase: J0916_06765.
(R)-Lipoate <=> Lipoylprotein. ATP + (R)-Lipoate + Glycine cleavage system H <=> Lipoylprotein + AMP + Diphosphate (R12433, EC 6.3.1.20). Catalysed by lipoate---protein ligase: J0916_06765.
Dihydrolipoate <=> Dihydrolipoyl-AMP. ATP + Dihydrolipoate <=> Dihydrolipoyl-AMP + Diphosphate (R12434). Catalysed by lipoate---protein ligase: J0916_06765.
Daidzin <=> Daidzein. Daidzin + H2O <=> Daidzein + beta-D-Glucose (R13051, EC 3.2.1.21). Catalysed by beta-glucosidase: J0916_09710.
Acyl-[acyl-carrier protein] + Malonyl-[acyl-carrier protein] <=> 3-Oxoacyl-[acyl-carrier protein] + CO2 + Acyl-carrier protein (R02768, EC 2.3.1.179). Catalysed by 3-oxoacyl-[acyl-carrier-protein] synthase II: fabF.

Other genes on the map:
J0916_06115: plasma-membrane proton-efflux P-type ATPase [K01535; EC 7.1.2.1]
atpB (J0916_09620): F-type H+-transporting ATPase subunit a [K02108]
J0916_09615: ATP synthase F0 subunit C [K02110]
J0916_09600: F0F1 ATP synthase subunit alpha [K02111; EC 7.1.2.2, 7.2.2.1]
atpD (J0916_09590): F0F1 ATP synthase subunit beta [K02112; EC 7.1.2.2, 7.2.2.1]
J0916_09605: F0F1 ATP synthase subunit delta [K02113]
ctaD (J0916_07300): cytochrome c oxidase subunit I [K02274; EC 7.1.1.9]
coxB (J0916_07305): cytochrome c oxidase subunit II [K02275; EC 7.1.1.9]
J0916_07265: heme-copper oxidase subunit III [K02276; EC 7.1.1.9]
nagB (J0916_09515): glucosamine-6-phosphate deaminase [K02564; EC 3.5.99.6]
J0916_04535: penicillin-binding protein 2 [K03587; EC 3.4.16.4]
J0916_02080: FAD-dependent oxidoreductase [K03885; EC 1.6.5.9]
J0916_07270: c-type cytochrome [K03889; EC 7.1.1.8]
J0916_07275: Rieske (2Fe-2S) protein [K03890; EC 7.1.1.8]
J0916_07280: cytochrome bc complex cytochrome b subunit [K03891; EC 7.1.1.8]
J0916_07295: cytochrome c oxidase subunit 4 [K27109; EC 7.1.1.9]

The pathway described above: Metabolic pathways - Arthrobacter polaris
KEGG pathway apoa01100

Modules complete in this genome:
Lysine biosynthesis, DAP dehydrogenase pathway, aspartate => lysine (M00526)
Valine/isoleucine biosynthesis, pyruvate => valine / 2-oxobutanoate => isoleucine (M00019)
Serine biosynthesis, glycerate-3P => serine (M00020)
Cysteine biosynthesis, serine => cysteine (M00021)
Shikimate pathway, phosphoenolpyruvate + erythrose-4P => chorismate (M00022)
GABA (gamma-Aminobutyrate) shunt (M00027)
Ornithine biosynthesis, glutamate => ornithine (M00028)
De novo purine biosynthesis, PRPP + glutamine => IMP (M00048)
Guanine ribonucleotide biosynthesis, IMP => GDP,GTP (M00050)
Pyrimidine ribonucleotide biosynthesis, UMP => UDP/UTP,CDP/CTP (M00052)
Deoxyribonucleotide biosynthesis, ADP/GDP/CDP/UDP => dATP/dGTP/dCTP/dUTP (M00053)
beta-Oxidation, acyl-CoA synthesis (M00086)
Histidine degradation, histidine => N-formiminoglutamate => glutamate (M00045)
Succinate dehydrogenase, prokaryotes (M00149)
Citrate cycle, first carbon oxidation, oxaloacetate => 2-oxoglutarate (M00010)
Citrate cycle, second carbon oxidation, 2-oxoglutarate => oxaloacetate (M00011)
Glyoxylate cycle (M00012)
Glycolysis, core module involving three-carbon compounds (M00002)
Gluconeogenesis, oxaloacetate => fructose-6P (M00003)
Pentose phosphate pathway (Pentose phosphate cycle) (M00004)
PRPP biosynthesis, ribose-5P => PRPP (M00005)
Pentose phosphate pathway, oxidative phase, glucose-6P => ribulose-5P (M00006)
Glycolysis (Embden-Meyerhof pathway), glucose => pyruvate (M00001)
Pantothenate biosynthesis, valine/L-aspartate => pantothenate (M00119)
Pentose phosphate pathway, non-oxidative phase, fructose-6P => ribose-5P (M00007)
Citrate cycle (TCA cycle, Krebs cycle) (M00009)
Proline biosynthesis, glutamate => proline (M00015)
Lysine biosynthesis, succinyl-DAP pathway, aspartate => lysine (M00016)
Coenzyme A biosynthesis, pantothenate => CoA (M00120)
Biotin biosynthesis, pimeloyl-ACP/CoA => biotin (M00123)
Cytochrome bc1 complex respiratory unit (M00151)
Cytochrome c oxidase, prokaryotes (M00155)
UDP-Glc biosynthesis, Glc => UDP-Glc (M00549)
Glycine cleavage system (M00621)
UDP-Gal biosynthesis, Gal => UDP-Gal (M00554)
Isoleucine biosynthesis, threonine => 2-oxobutanoate => isoleucine (M00570)
F-type ATPase, prokaryotes and chloroplasts (M00157)
Phosphate acetyltransferase-acetate kinase pathway, acetyl-CoA => acetate (M00579)
Leucine biosynthesis, 2-oxoisovalerate => 2-oxoisocaproate (M00432)
CAM (Crassulacean acid metabolism), dark (M00168)
Pyruvate oxidation, pyruvate => acetyl-CoA (M00307)
Arginine biosynthesis, ornithine => arginine (M00844)
dTDP-L-Rha biosynthesis, Glc-1P => dTDP-L-Rha (M00793)
Lipoic acid biosynthesis, plants and bacteria, octanoyl-ACP => dihydrolipoyl-E2/H (M00881)
Pyrimidine deoxyribonucleotide biosynthesis, UDP => dTTP (M00938)
Proline degradation, proline => glutamate (M00970)
Adenine ribonucleotide degradation, AMP => Urate (M00958)
Pyridoxal phosphate biosynthesis, R5P + glyceraldehyde-3P + glutamine => pyridoxal-P (M00916)
UDP-ManNAcA biosynthesis, UDP-GlcNAc => UDP-ManNAcA (M01014)
UDP-Galf biosynthesis, UDP-Glc => UDP-Galf (M01004)
Methylcitrate cycle (M00982)
GDP-Man biosynthesis, Fru-6P => GDP-Man (M01000)

Related pathways:
Glycolysis / Gluconeogenesis; Citrate cycle (TCA cycle); Pentose phosphate pathway; Pentose and glucuronate interconversions; Fructose and mannose metabolism; Galactose metabolism; Ascorbate and aldarate metabolism; Fatty acid biosynthesis; Fatty acid degradation; Ubiquinone and other terpenoid-quinone biosynthesis; Oxidative phosphorylation; Arginine biosynthesis; Purine metabolism; Pyrimidine metabolism; Alanine, aspartate and glutamate metabolism; Glycine, serine and threonine metabolism; Monobactam biosynthesis; Cysteine and methionine metabolism; Valine, leucine and isoleucine degradation; Valine, leucine and isoleucine biosynthesis; Lysine biosynthesis; Lysine degradation; Arginine and proline metabolism; Carbapenem biosynthesis; Histidine metabolism; Tyrosine metabolism; Phenylalanine metabolism; Benzoate degradation; Tryptophan metabolism; Phenylalanine, tyrosine and tryptophan biosynthesis; Novobiocin biosynthesis; beta-Alanine metabolism; Taurine and hypotaurine metabolism; Selenocompound metabolism; Cyanoamino acid metabolism; D-Amino acid metabolism; Glutathione metabolism; Starch and sucrose metabolism; Other glycan degradation; Other types of O-glycan biosynthesis; Mannose type O-glycan biosynthesis; Amino sugar and nucleotide sugar metabolism; Streptomycin biosynthesis; Polyketide sugar unit biosynthesis; Acarbose and validamycin biosynthesis; O-Antigen nucleotide sugar biosynthesis; Exopolysaccharide biosynthesis; Peptidoglycan biosynthesis; Teichoic acid biosynthesis; Glycerolipid metabolism; Inositol phosphate metabolism; Glycerophospholipid metabolism; alpha-Linolenic acid metabolism; Sphingolipid metabolism; Pyruvate metabolism; Chloroalkane and chloroalkene degradation; Glyoxylate and dicarboxylate metabolism; Nitrotoluene degradation; Propanoate metabolism; Butanoate metabolism; C5-Branched dibasic acid metabolism; One carbon pool by folate; Methane metabolism; Carbon fixation by Calvin cycle; Other carbon fixation pathways; Thiamine metabolism; Riboflavin metabolism; Vitamin B6 metabolism; Nicotinate and nicotinamide metabolism; Pantothenate and CoA biosynthesis; Biotin metabolism; Lipoic acid metabolism; Folate biosynthesis; Porphyrin metabolism; Terpenoid backbone biosynthesis; Pinene, camphor and geraniol degradation; Nitrogen metabolism; Sulfur metabolism; Degradation of flavonoids; Biosynthesis of various antibiotics; Biosynthesis of various plant secondary metabolites
